One subsystem of Generated by homology with MetaCyc database (JunGeng/Microbiota-D3), a genome-scale metabolic model of Phocaeicola plebeius DSM 17135: 3 reactions and 2 genes.

- (R)-4'-phosphopantothenate + CTP + L-cysteine -> CMP + diphosphate + H+ + (R)-4'-phosphopantothenoyl-L-cysteine in the system. phosphopantothenoylcysteine synthetase (EC 6.3.2.5), encoded by coaBC.
- H+ + (R)-4'-phosphopantothenoyl-L-cysteine -> CO2 + 4'-phosphopantetheine in the system. phosphopantothenoylcysteine decarboxylase;4'-phosphopantothenoylcysteine decarboxylase (EC 4.1.1.36), encoded by coaBC.
- ATP + 4'-phosphopantetheine + H+ -> 3'-dephospho-CoA + diphosphate in the system. 4'-phosphopantetheine adenylyltransferase;pantetheine-phosphate adenylyltransferase;4'-phosphopantotheine adenylyltransferase (EC 2.7.7.3), encoded by coaD.

Subsystem: coenzyme A biosynthesis I (prokaryotic)